One subsystem of YL58 (AGStecher/OMM12-Resource), a genome-scale metabolic model of Blautia producta: 8 reactions and 1 gene.

- H2O + Acetamide → NH3 + Acetate in the cytosol. Acetamide amidohydrolase (EC 3.5.1.4), encoded by QQQ91175_1.
- H2O + H+ + 2-Phenylacetamide → NH3 + PACT in the cytosol. 2-phenylacetamide amidohydrolase (EC 3.5.1.4), encoded by QQQ91175_1.
- H2O + Indole-3-acetamide → NH3 + Indoleacetate in the cytosol. Indole-3-acetamide amidohydrolase (EC 3.5.1.4), encoded by QQQ91175_1.
- H2O + 4-Guanidinobutanamide → NH3 + 4-Guanidinobutanoate in the cytosol. 4-Guanidinobutanamide amidohydrolase (EC 3.5.1.4), encoded by QQQ91175_1.
- H2O + Acrylamide → NH3 + Acrylate in the cytosol. AMID5 (EC 3.5.1.4), encoded by QQQ91175_1.
- H2O + Benzamide → NH3 + Benzoate in the cytosol. Acylamide aminohydrolase (EC 3.5.1.4), encoded by QQQ91175_1.
- H2O + Monocarboxylic acid amide → NH3 + Carboxylic acid in the cytosol. Monocarboxylic acid amide amidohydrolase (EC 3.5.1.4), encoded by QQQ91175_1.
- H2O + Nicotinamide → NH3 + Niacin in the cytosol. Nicotinamidase (EC 3.5.1.4), encoded by QQQ91175_1.

Subsystem: acrylonitrile degradation I